Selenocompound metabolism in Clostridium butyricum (metagenomic species pangenome msp_0329)
Subsystem of Gut microbiome atlas model msp_0329, a genome-scale metabolic model of Clostridium butyricum (metagenomic species pangenome msp_0329). It holds 5 reactions.
The model file names no subsystems; reactions are grouped by the subsystem or pathway that their identifiers have in BiGG, VMH, KEGG or MetaCyc, so a group may be only a fragment of its pathway.

1. Selenomethionine methanethiol-lyase (deaminating) (rxn03263), EC 4.4.1.11
   H2O + Selenomethionine <=> NH3 + 2-Oxobutyrate + Methaneselenol  (cytosol)

2. ATP:sulfate adenylyltransferase (rxn03373), EC 2.7.7.4
   ATP + Selenate <=> PPi + Adenylylselenate  (cytosol)

3. Selenocystathionine L-homocysteine-lyase (deaminating) (rxn03379), EC 4.4.1.8
   H2O + Selenocystathionine => NH3 + Pyruvate + Selenohomocysteine  (cytosol)

4. Hydrogen selenide:NADP+ oxidoreductase (rxn11571), EC 1.8.1.-
   3 NADPH + 3 H+ + Selenite => 3 H2O + 3 NADP + Selenide  (cytosol)

5. ATP:selenide, water phosphotransferase (rxn02569), EC 2.7.9.3
   H2O + ATP + Selenide <=> Phosphate + AMP + 2 H+ + Selenophosphate  (cytosol)